Transport, Inner Membrane in an organism or community that the file does not name (part 2 of 2)
Subsystem of GCF_000024405.1 (allons42/eBiota), a genome-scale metabolic model of an organism or community that the file does not name. It holds 173 reactions and 98 genes.
The model file names no subsystems; reactions are grouped by the subsystem or pathway that their identifiers have in BiGG, VMH, KEGG or MetaCyc, so a group may be only a fragment of its pathway.

95. L-lysine transport via ABC system (periplasm), EC 3.6.3.21
   ATP [cytosol] + H2O [cytosol] + L-Lysine [periplasm] → ADP [cytosol] + H+ [cytosol] + L-Lysine [cytosol] + Phosphate [cytosol]
   Genes: WP_012861286.1 or WP_012862149.1 or WP_012862930.1 or (WP_012861322.1 and WP_012861522.1)

96. L-Lyxose transport via proton symport (periplasm)
   H+ [periplasm] + L-Lyxose [periplasm] → H+ [cytosol] + L-Lyxose [cytosol]
   Genes: WP_012862901.1

97. Maltose transport via ABC system (periplasm), EC 3.6.3.19
   ATP [cytosol] + H2O [cytosol] + Maltose [periplasm] → ADP [cytosol] + H+ [cytosol] + Maltose [cytosol] + Phosphate [cytosol]
   Genes: WP_012859849.1 or WP_012860160.1

98. Maltohexaose transport via ABC system (periplasm)
   ATP [cytosol] + H2O [cytosol] + Maltohexaose [periplasm] → ADP [cytosol] + H+ [cytosol] + Maltohexaose [cytosol] + Phosphate [cytosol]
   Genes: WP_012859849.1 or WP_012860160.1

99. Maltose transport via PEP:Pyr PTS (periplasm)
   Phosphoenolpyruvate [cytosol] + Maltose [periplasm] → Maltose 6'-phosphate [cytosol] + Pyruvate [cytosol]
   Genes: (WP_012860555.1 and WP_012861485.1) or (WP_012860555.1 and WP_012861485.1 and WP_012863288.1) or (WP_012860555.1 and WP_012861485.1 and WP_012863288.1 and WP_049769033.1)

100. 2-O-alpha-mannosyl-D-glycerate transport via PEP:Pyr PTS (periplasm)
   Phosphoenolpyruvate [cytosol] + 2(alpha-D-Mannosyl)-D-glycerate [periplasm] → 2(alpha-D-Mannosyl-6-phosphate)-D-glycerate [cytosol] + Pyruvate [cytosol]
   Genes: (WP_012861485.1 and WP_012863288.1) or (WP_012861485.1 and WP_012863008.1 and WP_012863288.1)

101. D-mannose transport via PEP:Pyr PTS (periplasm)
   Phosphoenolpyruvate [cytosol] + D-Mannose [periplasm] → D-Mannose 6-phosphate [cytosol] + Pyruvate [cytosol]
   Genes: (WP_012861442.1 and WP_012861443.1 and WP_012861444.1 and WP_012861485.1) or (WP_012861443.1 and WP_012861444.1 and WP_012861485.1 and WP_012863288.1) or (WP_012861442.1 and WP_012861443.1 and WP_012861444.1 and WP_012861485.1 and WP_012863288.1)

102. Melibiose transport in via symport (periplasm)
   H+ [periplasm] + Melibiose [periplasm] → H+ [cytosol] + Melibiose [cytosol]

103. Mannitol transport via PEP:Pyr PTS (periplasm)
   Phosphoenolpyruvate [cytosol] + D-Mannitol [periplasm] → D-Mannitol 1-phosphate [cytosol] + Pyruvate [cytosol]
   Genes: (WP_012861297.1 and WP_012861485.1) or (WP_012861297.1 and WP_012861485.1 and WP_012863288.1)

104. Methanesulfonate transport via ABC system (periplasm)
   ATP [cytosol] + H2O [cytosol] + Methanesulfonate [periplasm] → ADP [cytosol] + H+ [cytosol] + Methanesulfonate [cytosol] + Phosphate [cytosol]
   Genes: WP_012859954.1 or WP_012861513.1 or WP_012861515.1 or (WP_012859954.1 and WP_012859956.1) or (WP_012859583.1 and WP_012859954.1 and WP_012859956.1)

105. Nickel transport out via antiport (periplasm)
   Nickel [cytosol] + H+ [periplasm] + Potassium [periplasm] → H+ [cytosol] + Potassium [cytosol] + Nickel [periplasm]
   Genes: WP_012861521.1 or WP_012862718.1 or (WP_012861521.1 and WP_012861803.1) or (WP_012861803.1 and WP_012862718.1)

106. NMN permease (periplasm)
   NMN [periplasm] → NMN [cytosol]
   Genes: WP_012862558.1

107. Nitrate transport via ABC system (periplasm), EC 3.6.3.26
   ATP [cytosol] + H2O [cytosol] + Nitrate [periplasm] → ADP [cytosol] + H+ [cytosol] + Nitrate [cytosol] + Phosphate [cytosol]
   Genes: WP_012861727.1 and WP_012861809.1

108. Ornithine transport via ABC system (periplasm), EC 3.6.3.21
   ATP [cytosol] + H2O [cytosol] + Ornithine [periplasm] → ADP [cytosol] + H+ [cytosol] + Ornithine [cytosol] + Phosphate [cytosol]
   Genes: WP_012861286.1 or WP_012862149.1 or WP_012862930.1

109. Oxalate:Formate antiporter (periplasm)
   Formate [cytosol] + Oxalate [periplasm] ⇌ Oxalate [cytosol] + Formate [periplasm]

110. Phosphatidate transport via ABC system (n-C12:0, periplasm)
   ATP [cytosol] + H2O [cytosol] + 1,2-didodecanoyl-sn-glycerol 3-phosphate [cytosol] → ADP [cytosol] + H+ [cytosol] + Phosphate [cytosol] + 1,2-didodecanoyl-sn-glycerol 3-phosphate [periplasm]
   Genes: WP_012861795.1 or WP_012862247.1 or WP_012862552.1

111. Phosphatidate transport via ABC system (n-C14:0, periplasm)
   ATP [cytosol] + H2O [cytosol] + 1,2-ditetradecanoyl-sn-glycerol 3-phosphate [cytosol] → ADP [cytosol] + H+ [cytosol] + Phosphate [cytosol] + 1,2-ditetradecanoyl-sn-glycerol 3-phosphate [periplasm]
   Genes: WP_012861795.1 or WP_012862247.1 or WP_012862552.1

112. Phosphatidate transport via ABC system (n-C14:1, periplasm)
   ATP [cytosol] + H2O [cytosol] + 1,2-ditetradec-7-enoyl-sn-glycerol 3-phosphate [cytosol] → ADP [cytosol] + H+ [cytosol] + Phosphate [cytosol] + 1,2-ditetradec-7-enoyl-sn-glycerol 3-phosphate [periplasm]
   Genes: WP_012861795.1 or WP_012862247.1 or WP_012862552.1

113. Phosphatidate transport via ABC system (n-C16:0, periplasm)
   ATP [cytosol] + H2O [cytosol] + 1,2-dihexadecanoyl-sn-glycerol 3-phosphate [cytosol] → ADP [cytosol] + H+ [cytosol] + Phosphate [cytosol] + 1,2-dihexadecanoyl-sn-glycerol 3-phosphate [periplasm]
   Genes: WP_012861795.1 or WP_012862247.1 or WP_012862552.1

114. Phosphatidate transport via ABC system (n-C16:1, periplasm)
   ATP [cytosol] + H2O [cytosol] + 1,2-dihexadec-9-enoyl-sn-glycerol 3-phosphate [cytosol] → ADP [cytosol] + H+ [cytosol] + Phosphate [cytosol] + 1,2-dihexadec-9-enoyl-sn-glycerol 3-phosphate [periplasm]
   Genes: WP_012861795.1 or WP_012862247.1 or WP_012862552.1

115. Phosphatidate transport via ABC system (n-C18:0, periplasm)
   ATP [cytosol] + H2O [cytosol] + 1,2-dioctadecanoyl-sn-glycerol 3-phosphate [cytosol] → ADP [cytosol] + H+ [cytosol] + Phosphate [cytosol] + 1,2-dioctadecanoyl-sn-glycerol 3-phosphate [periplasm]
   Genes: WP_012861795.1 or WP_012862247.1 or WP_012862552.1

116. Phosphatidate transport via ABC system (n-C18:1, periplasm)
   ATP [cytosol] + H2O [cytosol] + 1,2-dioctadec-11-enoyl-sn-glycerol 3-phosphate [cytosol] → ADP [cytosol] + H+ [cytosol] + Phosphate [cytosol] + 1,2-dioctadec-11-enoyl-sn-glycerol 3-phosphate [periplasm]
   Genes: WP_012861795.1 or WP_012862247.1 or WP_012862552.1

117. Phosphatidylethanolamine transport via ABC system (n-C12:0, periplasm)
   ATP [cytosol] + H2O [cytosol] + Phosphatidylethanolamine (didodecanoyl, n-C12:0) [cytosol] → ADP [cytosol] + H+ [cytosol] + Phosphate [cytosol] + Phosphatidylethanolamine (didodecanoyl, n-C12:0) [periplasm]
   Genes: WP_012859719.1 or WP_012861795.1 or WP_012862247.1 or WP_012862552.1

118. Phosphatidylethanolamine transport via ABC system (n-C14:0, periplasm)
   ATP [cytosol] + H2O [cytosol] + Phosphatidylethanolamine (ditetradecanoyl, n-C14:0) [cytosol] → ADP [cytosol] + H+ [cytosol] + Phosphate [cytosol] + Phosphatidylethanolamine (ditetradecanoyl, n-C14:0) [periplasm]
   Genes: WP_012861795.1 or WP_012862247.1 or WP_012862552.1

119. Phosphatidylethanolamine transport via ABC system (n-C14:1, periplasm)
   ATP [cytosol] + H2O [cytosol] + Phosphatidylethanolamine (ditetradec-7-enoyl, n-C14:1) [cytosol] → ADP [cytosol] + H+ [cytosol] + Phosphate [cytosol] + Phosphatidylethanolamine (ditetradec-7-enoyl, n-C14:1) [periplasm]
   Genes: WP_012861795.1 or WP_012862247.1 or WP_012862552.1

120. Phosphatidylethanolamine transport via ABC system (n-C16:0, periplasm)
   ATP [cytosol] + H2O [cytosol] + Phosphatidylethanolamine (dihexadecanoyl, n-C16:0) [cytosol] → ADP [cytosol] + H+ [cytosol] + Phosphate [cytosol] + Phosphatidylethanolamine (dihexadecanoyl, n-C16:0) [periplasm]
   Genes: WP_012859719.1 or WP_012861795.1 or WP_012862247.1 or WP_012862552.1

121. Phosphatidylethanolamine transport via ABC system (n-C16:1, periplasm)
   ATP [cytosol] + H2O [cytosol] + Phosphatidylethanolamine (dihexadec-9enoyl, n-C16:1) [cytosol] → ADP [cytosol] + H+ [cytosol] + Phosphate [cytosol] + Phosphatidylethanolamine (dihexadec-9enoyl, n-C16:1) [periplasm]
   Genes: WP_012859719.1 or WP_012861795.1 or WP_012862247.1 or WP_012862552.1

122. Phosphatidylethanolamine transport via ABC system (n-C18:0, periplasm)
   ATP [cytosol] + H2O [cytosol] + Phosphatidylethanolamine (dioctadecanoyl, n-C18:0) [cytosol] → ADP [cytosol] + H+ [cytosol] + Phosphate [cytosol] + Phosphatidylethanolamine (dioctadecanoyl, n-C18:0) [periplasm]
   Genes: WP_012859719.1 or WP_012861795.1 or WP_012862247.1 or WP_012862552.1

123. Phosphatidylethanolamine transport via ABC system (n-C18:1, periplasm)
   ATP [cytosol] + H2O [cytosol] + Phosphatidylethanolamine (dioctadec-11-enoyl, n-C18:1) [cytosol] → ADP [cytosol] + H+ [cytosol] + Phosphate [cytosol] + Phosphatidylethanolamine (dioctadec-11-enoyl, n-C18:1) [periplasm]
   Genes: WP_012859719.1 or WP_012861795.1 or WP_012862247.1 or WP_012862552.1

124. Phosphatidylglycerol transport via ABC system (n-C12:0, periplasm)
   ATP [cytosol] + H2O [cytosol] + Phosphatidylglycerol (didodecanoyl, n-C12:0) [cytosol] → ADP [cytosol] + H+ [cytosol] + Phosphate [cytosol] + Phosphatidylglycerol (didodecanoyl, n-C12:0) [periplasm]
   Genes: WP_012861795.1 or WP_012862247.1 or WP_012862552.1

125. Phosphatidylglycerol transport via ABC system (n-C14:0, periplasm)
   ATP [cytosol] + H2O [cytosol] + Phosphatidylglycerol (ditetradecanoyl, n-C14:0) [cytosol] → ADP [cytosol] + H+ [cytosol] + Phosphate [cytosol] + Phosphatidylglycerol (ditetradecanoyl, n-C14:0) [periplasm]
   Genes: WP_012861795.1 or WP_012862247.1 or WP_012862552.1

126. Phosphatidylglycerol transport via ABC system (n-C14:1, periplasm)
   ATP [cytosol] + H2O [cytosol] + Phosphatidylglycerol (ditetradec-7-enoyl, n-C14:1) [cytosol] → ADP [cytosol] + H+ [cytosol] + Phosphate [cytosol] + Phosphatidylglycerol (ditetradec-7-enoyl, n-C14:1) [periplasm]
   Genes: WP_012861795.1 or WP_012862247.1 or WP_012862552.1

127. Phosphatidylglycerol transport via ABC system (n-C16:0, periplasm)
   ATP [cytosol] + H2O [cytosol] + Phosphatidylglycerol (dihexadecanoyl, n-C16:0) [cytosol] → ADP [cytosol] + H+ [cytosol] + Phosphate [cytosol] + Phosphatidylglycerol (dihexadecanoyl, n-C16:0) [periplasm]
   Genes: WP_012861795.1 or WP_012862247.1 or WP_012862552.1

128. Phosphatidylglycerol transport via ABC system (n-C16:1, periplasm)
   ATP [cytosol] + H2O [cytosol] + Phosphatidylglycerol (dihexadec-9-enoyl, n-C16:1) [cytosol] → ADP [cytosol] + H+ [cytosol] + Phosphate [cytosol] + Phosphatidylglycerol (dihexadec-9-enoyl, n-C16:1) [periplasm]
   Genes: WP_012861795.1 or WP_012862247.1 or WP_012862552.1

129. Phosphatidylglycerol transport via ABC system (n-C18:0, periplasm)
   ATP [cytosol] + H2O [cytosol] + Phosphatidylglycerol (dioctadecanoyl, n-C18:0) [cytosol] → ADP [cytosol] + H+ [cytosol] + Phosphate [cytosol] + Phosphatidylglycerol (dioctadecanoyl, n-C18:0) [periplasm]
   Genes: WP_012861795.1 or WP_012862247.1 or WP_012862552.1

130. Phosphatidylglycerol transport via ABC system (n-C18:1, periplasm)
   ATP [cytosol] + H2O [cytosol] + Phosphatidylglycerol (dioctadec-11-enoyl, n-C18:1) [cytosol] → ADP [cytosol] + H+ [cytosol] + Phosphate [cytosol] + Phosphatidylglycerol (dioctadec-11-enoyl, n-C18:1) [periplasm]
   Genes: WP_012861795.1 or WP_012862247.1 or WP_012862552.1

131. Phosphatidylglycerophosphate transport via ABC system (n-C12:0, periplasm)
   ATP [cytosol] + H2O [cytosol] + Phosphatidylglycerophosphate (didodecanoyl, n-C12:0) [cytosol] → ADP [cytosol] + H+ [cytosol] + Phosphate [cytosol] + Phosphatidylglycerophosphate (didodecanoyl, n-C12:0) [periplasm]
   Genes: WP_012859719.1 or WP_012861795.1 or WP_012862247.1 or WP_012862552.1

132. Phosphatidylglycerophosphate transport via ABC system (n-C14:0, periplasm)
   ATP [cytosol] + H2O [cytosol] + Phosphatidylglycerophosphate (ditetradecanoyl, n-C14:0) [cytosol] → ADP [cytosol] + H+ [cytosol] + Phosphate [cytosol] + Phosphatidylglycerophosphate (ditetradecanoyl, n-C14:0) [periplasm]
   Genes: WP_012861795.1 or WP_012862247.1 or WP_012862552.1

133. Phosphatidylglycerophosphate transport via ABC system (n-C14:1, periplasm)
   ATP [cytosol] + H2O [cytosol] + Phosphatidylglycerophosphate (ditetradec-7-enoyl, n-C14:1) [cytosol] → ADP [cytosol] + H+ [cytosol] + Phosphate [cytosol] + Phosphatidylglycerophosphate (ditetradec-7-enoyl, n-C14:1) [periplasm]
   Genes: WP_012861795.1 or WP_012862247.1 or WP_012862552.1

134. Phosphatidylglycerophosphate transport via ABC system (n-C16:0, periplasm)
   ATP [cytosol] + H2O [cytosol] + Phosphatidylglycerophosphate (dihexadecanoyl, n-C16:0) [cytosol] → ADP [cytosol] + H+ [cytosol] + Phosphate [cytosol] + Phosphatidylglycerophosphate (dihexadecanoyl, n-C16:0) [periplasm]
   Genes: WP_012859719.1 or WP_012861795.1 or WP_012862247.1 or WP_012862552.1

135. Phosphatidylglycerophosphate transport via ABC system (n-C16:1, periplasm)
   ATP [cytosol] + H2O [cytosol] + Phosphatidylglycerophosphate (dihexadec-9-enoyl, n-C16:1) [cytosol] → ADP [cytosol] + H+ [cytosol] + Phosphate [cytosol] + Phosphatidylglycerophosphate (dihexadec-9-enoyl, n-C16:1) [periplasm]
   Genes: WP_012859719.1 or WP_012861795.1 or WP_012862247.1 or WP_012862552.1

136. Phosphatidylglycerophosphate transport via ABC system (n-C18:0, periplasm)
   ATP [cytosol] + H2O [cytosol] + Phosphatidylglycerophosphate (dioctadecanoyl, n-C18:0) [cytosol] → ADP [cytosol] + H+ [cytosol] + Phosphate [cytosol] + Phosphatidylglycerophosphate (dioctadecanoyl, n-C18:0) [periplasm]
   Genes: WP_012859719.1 or WP_012861795.1 or WP_012862247.1 or WP_012862552.1

137. Phosphatidylglycerophosphate transport via ABC system (n-C18:1, periplasm)
   ATP [cytosol] + H2O [cytosol] + Phosphatidylglycerophosphate (dioctadec-11-enoyl, n-C18:1) [cytosol] → ADP [cytosol] + H+ [cytosol] + Phosphate [cytosol] + Phosphatidylglycerophosphate (dioctadec-11-enoyl, n-C18:1) [periplasm]
   Genes: WP_012859719.1 or WP_012861795.1 or WP_012862247.1 or WP_012862552.1

138. Protoheme transport via ABC system (periplasm), EC 3.6.3.41
   ATP [cytosol] + H2O [cytosol] + Protoheme [cytosol] → ADP [cytosol] + H+ [cytosol] + Phosphate [cytosol] + Protoheme [periplasm]
   Genes: WP_012860237.1 and WP_012860651.1 and WP_012862177.1

139. Pantothenate sodium symporter (periplasm)
   Sodium [periplasm] + (R)-Pantothenate [periplasm] → Sodium [cytosol] + (R)-Pantothenate [cytosol]
   Genes: WP_049769027.1

140. H+/Propionate symporter (periplasm)
   H+ [periplasm] + Propionate (n-C3:0) [periplasm] → H+ [cytosol] + Propionate (n-C3:0) [cytosol]

141. L-proline transport via ABC system (periplasm)
   ATP [cytosol] + H2O [cytosol] + L-Proline [periplasm] → ADP [cytosol] + H+ [cytosol] + Phosphate [cytosol] + L-Proline [cytosol]
   Genes: WP_012861809.1

142. Putrescine transport via ABC system (periplasm), EC 3.6.3.31
   ATP [cytosol] + H2O [cytosol] + Putrescine [periplasm] → ADP [cytosol] + H+ [cytosol] + Phosphate [cytosol] + Putrescine [cytosol]
   Genes: WP_012861809.1 or WP_012862836.1 or WP_012863262.1 or (WP_012860583.1 and WP_012861809.1 and WP_012862839.1) or (WP_012860583.1 and WP_012862836.1 and WP_012862839.1)

143. D-ribose transport via ABC system (periplasm), EC 3.6.3.17
   ATP [cytosol] + H2O [cytosol] + D-Ribose [periplasm] → ADP [cytosol] + H+ [cytosol] + Phosphate [cytosol] + D-Ribose [cytosol]
   Genes: WP_012860218.1 or WP_012860945.1 or WP_211205105.1 or WP_211205113.1 or (WP_012859758.1 and WP_012862870.1) or (WP_012860945.1 and WP_012862957.1) or (WP_012862468.1 and WP_012862471.1) or (WP_012862468.1 and WP_012862472.1) or (WP_012860945.1 and WP_012862957.1 and WP_211205145.1) or (WP_012862468.1 and WP_012862471.1 and WP_012862472.1) or (WP_012862957.1 and WP_012863417.1 and WP_211205145.1)

144. Salmochelin S4 transport via ABC system periplasm
   ATP [cytosol] + H2O [cytosol] + Salmochelin-S4 [cytosol] → ADP [cytosol] + H+ [cytosol] + Phosphate [cytosol] + Salmochelin-S4 [periplasm]
   Genes: WP_012862552.1

145. Salicin transport via PEPPyr  periplasm
   Phosphoenolpyruvate [cytosol] + Salicin [periplasm] → Pyruvate [cytosol] + Salicin 6-phosphate [cytosol]
   Genes: WP_012862623.1

146. D-sorbitol transport via PEP:Pyr PTS (periplasm)
   Phosphoenolpyruvate [cytosol] + D-Sorbitol [periplasm] → Pyruvate [cytosol] + D-Sorbitol 6-phosphate [cytosol]
   Genes: (WP_012861485.1 and WP_012863288.1 and WP_012863506.1) or (WP_012860528.1 and WP_012860529.1 and WP_012861485.1 and WP_012863288.1 and WP_012863506.1)

147. L-serine reversible transport via proton symport (periplasm)
   H+ [periplasm] + L-Serine [periplasm] ⇌ H+ [cytosol] + L-Serine [cytosol]

148. Sulfite transport via ABC system (periplasm)
   ATP [cytosol] + H2O [cytosol] + Sulfite [periplasm] → ADP [cytosol] + H+ [cytosol] + Phosphate [cytosol] + Sulfite [cytosol]
   Genes: WP_012860937.1

149. Sucrose transport via PEP:Pyr  (periplasm)
   Phosphoenolpyruvate [cytosol] + Sucrose [periplasm] → Pyruvate [cytosol] + Sucrose 6-phosphate [cytosol]
   Genes: WP_012860555.1 and WP_012861485.1 and WP_012863288.1

150. Sulfoacetate transport via ABC system (periplasm)
   ATP [cytosol] + H2O [cytosol] + Sulfoacetate [periplasm] → ADP [cytosol] + H+ [cytosol] + Phosphate [cytosol] + Sulfoacetate [cytosol]
   Genes: WP_012859954.1 or WP_012861515.1 or (WP_012859954.1 and WP_012859956.1) or (WP_012859583.1 and WP_012859954.1 and WP_012859956.1)

151. Taurine transport via ABC system (periplasm), EC 3.6.3.36
   ATP [cytosol] + H2O [cytosol] + Taurine [periplasm] → ADP [cytosol] + H+ [cytosol] + Phosphate [cytosol] + Taurine [cytosol]
   Genes: WP_012859956.1 or WP_012861513.1 or WP_012861515.1 or (WP_012859583.1 and WP_012859954.1 and WP_012859956.1)

152. L-threonine transport via ABC system (periplasm)
   ATP [cytosol] + H2O [cytosol] + L-Threonine [periplasm] → ADP [cytosol] + H+ [cytosol] + Phosphate [cytosol] + L-Threonine [cytosol]
   Genes: WP_012861877.1 or WP_012861878.1

153. Trehalose transport via PEP:Pyr PTS (periplasm), EC 2.7.1.69
   Phosphoenolpyruvate [cytosol] + Trehalose [periplasm] → Pyruvate [cytosol] + Alpha,alpha'-Trehalose 6-phosphate [cytosol]
   Genes: (WP_012860555.1 and WP_012861485.1 and WP_012861865.1) or (WP_012860555.1 and WP_012861485.1 and WP_012863288.1) or (WP_012860555.1 and WP_012861485.1 and WP_012861865.1 and WP_012863288.1)

154. Uridine transport in via proton symport (periplasm)
   H+ [periplasm] + Uridine [periplasm] ⇌ H+ [cytosol] + Uridine [cytosol]

155. L-valine transport via ABC system (periplasm)
   ATP [cytosol] + H2O [cytosol] + L-Valine [periplasm] → ADP [cytosol] + H+ [cytosol] + Phosphate [cytosol] + L-Valine [cytosol]
   Genes: WP_012861877.1 or WP_012861878.1

156. L-valine reversible transport via proton symport (periplasm)
   H+ [periplasm] + L-Valine [periplasm] ⇌ H+ [cytosol] + L-Valine [cytosol]
   Genes: WP_211205120.1

157. D-xylose transport via ABC system (periplasm)
   ATP [cytosol] + H2O [cytosol] + D-Xylose [periplasm] → ADP [cytosol] + H+ [cytosol] + Phosphate [cytosol] + D-Xylose [cytosol]
   Genes: (WP_012862464.1 and WP_012862465.1) or (WP_012862464.1 and WP_012862466.1) or (WP_012862464.1 and WP_012862465.1 and WP_012862466.1)

158. Zinc transport out via antiport (periplasm)
   Zinc [cytosol] + H+ [periplasm] + Potassium [periplasm] → H+ [cytosol] + Potassium [cytosol] + Zinc [periplasm]
   Genes: WP_012861521.1 or WP_012862718.1 or (WP_012861521.1 and WP_012861803.1) or (WP_012861803.1 and WP_012862718.1)

159. Chromate transport via ABC system (periplasm)
   ATP [cytosol] + H2O [cytosol] + Chromate [periplasm] → ADP [cytosol] + H+ [cytosol] + Phosphate [cytosol] + Chromate [cytosol]
   Genes: WP_012860937.1

160. Chromate transport out via proton antiport (cytoplasm to periplasm)
   H+ [periplasm] + Chromate [cytosol] → H+ [cytosol] + Chromate [periplasm]
   Genes: WP_012861590.1

161. L-cysteine export via ABC system (cytoplasm to periplasm), EC 3.6.3.21
   ATP [cytosol] + L-Cysteine [cytosol] + H2O [cytosol] → ADP [cytosol] + H+ [cytosol] + Phosphate [cytosol] + L-Cysteine [periplasm]
   Genes: WP_012862930.1

162. L-cysteine uptake via ABC system (periplasm), EC 3.6.3.21
   ATP [cytosol] + H2O [cytosol] + L-Cysteine [periplasm] → ADP [cytosol] + L-Cysteine [cytosol] + H+ [cytosol] + Phosphate [cytosol]
   Genes: WP_012861566.1 and WP_041310710.1

163. L-cysteine export via facilitated transport
   L-Cysteine [cytosol] → L-Cysteine [periplasm]
   Genes: WP_012861212.1

164. D-arabinose transport via ABC system (periplasm)
   ATP [cytosol] + H2O [cytosol] + D Arabinose [periplasm] → ADP [cytosol] + H+ [cytosol] + Phosphate [cytosol] + D Arabinose [cytosol]
   Genes: WP_012859758.1

165. D-arabinose transport via proton antiport (periplasm)
   H+ [periplasm] + D Arabinose [cytosol] → H+ [cytosol] + D Arabinose [periplasm]
   Genes: WP_012863048.1

166. Iron (II) transport via ABC system (GTP) (periplasm)
   GTP [cytosol] + H2O [cytosol] + Fe2+ [periplasm] → Fe2+ [cytosol] + GDP [cytosol] + H+ [cytosol] + Phosphate [cytosol]
   Genes: WP_012861197.1

167. Iron(II) transport out via antiport (periplasm)
   Fe2+ [cytosol] + H+ [periplasm] + Potassium [periplasm] → H+ [cytosol] + Potassium [cytosol] + Fe2+ [periplasm]
   Genes: WP_012861521.1 or WP_012862718.1 or (WP_012861521.1 and WP_012861803.1) or (WP_012861803.1 and WP_012862718.1)

168. Glutathione export via ABC system (cytoplasm to periplasm)
   ATP [cytosol] + Reduced glutathione [cytosol] + H2O [cytosol] → ADP [cytosol] + H+ [cytosol] + Phosphate [cytosol] + Reduced glutathione [periplasm]
   Genes: WP_012862247.1 or WP_012862930.1

169. Reduced glutathione via ABC system (periplasm)
   ATP [cytosol] + H2O [cytosol] + Reduced glutathione [periplasm] → ADP [cytosol] + Reduced glutathione [cytosol] + H+ [cytosol] + Phosphate [cytosol]
   Genes: WP_172491628.1

170. Indole transport via proton symport, irreversible (periplasm)
   H+ [cytosol] + Indole [cytosol] → H+ [periplasm] + Indole [periplasm]
   Genes: WP_012862718.1

171. Indole transport via proton symport, reversible (periplasm)
   H+ [periplasm] + Indole [periplasm] ⇌ H+ [cytosol] + Indole [cytosol]

172. Spermidine transport via ABC system (periplasm), EC 3.6.3.31
   ATP [cytosol] + H2O [cytosol] + Spermidine [periplasm] → ADP [cytosol] + H+ [cytosol] + Phosphate [cytosol] + Spermidine [cytosol]
   Genes: WP_012862836.1 or (WP_012860583.1 and WP_012861809.1 and WP_012862839.1) or (WP_012860583.1 and WP_012862836.1 and WP_012862839.1)

173. Spermidine transport out via proton antiport (periplasm)
   Spermidine [cytosol] + H+ [periplasm] → H+ [cytosol] + Spermidine [periplasm]